AGORA2 Staphylococcus aureus M1578: Butanoate metabolism
Organism: Staphylococcus aureus M1578
5 reactions and 5 genes.

reaction | equation | compartment | EC | gene rule | PMID
ACLDC: acetolactate decarboxylase | (S)-2-Acetolactate + H+ → (R)-Acetoin + CO2 | cytosol | 4.1.1.5 | UES_RS14785 or UES_RS16710 | -
ACTNDH: acetoin dehydrogenase complex | (R)-Acetoin + CoA + NAD+ ⇌ Acetaldehyde + Acetyl-CoA + H+ + NADH | cytosol | 2.3.1.190 | - | -
BTDD_RR: R R butanediol dehydrogenase | R R 2 3 Butanediol + NAD+ ⇌ (R)-Acetoin + H+ + NADH | cytosol | 1.1.1.4 | UES_RS04460 | -
ACOAD1: acyl-CoA dehydrogenase (butanoyl-CoA) | crotonoyl-CoA(4-) + H+ + NADH ⇌ Butanoyl-CoA + NAD+ | cytosol | 1.3.8.1 | UES_RS15155 or UES_RS04700 | -
ACOAD2: acyl-CoA dehydrogenase (hexanoyl-CoA) | H+ + trans-Hex-2-enoyl-CoA + NADH ⇌ Hexanoyl-CoA (n-C6:0CoA) + NAD+ | cytosol | 1.3.8.1 | UES_RS15155 or UES_RS04700 | -